Cardiolipin Biosynthesis CL(18:4(6Z,9Z,12Z,15Z)/22:5(4Z,7Z,10Z,13Z,16Z)/18:0/20:4(5Z,8Z,11Z,14Z)) (SMP0220491)

Organism: Homo sapiens
Category: Metabolite Pathway / Metabolic

Summary
Cardiolipin (CL) is an important component of the inner mitochondrial membrane where it constitutes about 20% of the total lipid composition. It is essential for the optimal function of numerous enzymes that are involved in mitochondrial energy metabolism (Wikipedia). Cardiolipin biosynthesis occurs mainly in the mitochondria, but there also exists an alternative synthesis route for CDP-diacylglycerol that takes place in the endoplasmic reticulum. This second route may supplement this pathway. All membrane-localized enzymes are coloured dark green in the image. First, dihydroxyacetone phosphate (or glycerone phosphate) from glycolysis is used by the cytosolic enzyme glycerol-3-phosphate dehydrogenase [NAD(+)] to synthesize sn-glycerol 3-phosphate. Second, the mitochondrial outer membrane enzyme glycerol-3-phosphate acyltransferase esterifies an acyl-group to the sn-1 position of sn-glycerol 3-phosphate to form 1-acyl-sn-glycerol 3-phosphate (lysophosphatidic acid or LPA). Third, the enzyme 1-acyl-sn-glycerol-3-phosphate acyltransferase converts LPA into phosphatidic acid (PA or 1,2-diacyl-sn-glycerol 3-phosphate) by esterifying an acyl-group to the sn-2 position of the glycerol backbone. PA is then transferred to the inner mitochondrial membrane to continue cardiolipin synthesis. Fourth, magnesium-dependent phosphatidate cytidylyltransferase catalyzes the conversion of PA into CDP-diacylglycerol. Fifth, CDP-diacylglycerol--glycerol-3-phosphate 3-phosphatidyltransferase synthesizes phosphatidylglycerophosphate (PGP). Sixth, phosphatidylglycerophosphatase and protein-tyrosine phosphatase dephosphorylates PGP to form phosphatidylglycerol (PG). Last, cardiolipin synthase catalyzes the synthesis of cardiolipin by transferring a phosphatidyl group from a second CDP-diacylglycerol to PG. It requires a divalent metal cation cofactor.

Proteins
Glycerol-3-phosphate dehydrogenase [NAD(+)], cytoplasmic (GPD1, P21695); 1-Acyl-sn-glycerol-3-phosphate acyltransferase epsilon (AGPAT5, Q9NUQ2); Phosphatidate cytidylyltransferase 2 (CDS2, O95674); CDP-diacylglycerol--glycerol-3-phosphate 3-phosphatidyltransferase, mitochondrial (PGS1, Q32NB8); Phosphatidylglycerophosphatase and protein-tyrosine phosphatase 1 (PTPMT1, Q8WUK0); Cardiolipin synthase (CRLS1, Q9UJA2); Glycerol-3-phosphate acyltransferase

Genes in the diagram
GPAM

Metabolites
CDP-DG(18:0/20:4(5Z,8Z,11Z,14Z)); Coenzyme A; Cytidine monophosphate; Cytidine triphosphate; Dihydroxyacetone phosphate; Glycerol 3-phosphate; Hydrogen Ion; LysoPA(18:4(6Z,9Z,12Z,15Z)/0:0); NAD; NADH; Osbondoyl-CoA; PA(18:4(6Z,9Z,12Z,15Z)/22:5(4Z,7Z,10Z,13Z,16Z)); PG(16:0/16:0); Phosphate; Pyrophosphate; Stearidonoyl-CoA; Water

Reactions among these elements
1. Dihydroxyacetone phosphate + NADH => Glycerol 3-phosphate + NAD; enzyme: Glycerol-3-phosphate dehydrogenase [NAD(+)], cytoplasmic (GPD1)
2. Stearidonoyl-CoA + Glycerol 3-phosphate => Coenzyme A + LysoPA(18:4(6Z,9Z,12Z,15Z)/0:0); enzyme: Glycerol-3-phosphate acyltransferase (GPAM)
3. LysoPA(18:4(6Z,9Z,12Z,15Z)/0:0) + Osbondoyl-CoA => Coenzyme A + PA(18:4(6Z,9Z,12Z,15Z)/22:5(4Z,7Z,10Z,13Z,16Z)); enzyme: 1-Acyl-sn-glycerol-3-phosphate acyltransferase epsilon

References
PMID 16678169, PMID 21173190, PMID 22409430, PMID 16460752, PMID 24549054, PMID 7772607, PMID 14702039, PMID 17974005